Chloroalkane and chloroalkene degradation in Piscibacillus halophilus
Subsystem of 571933.10 (emmamglass/ProbioticsAndWomensHealth), a genome-scale metabolic model of Piscibacillus halophilus. It holds 7 reactions and 14 genes.
The model file names no subsystems; reactions are grouped by the subsystem or pathway that their identifiers have in BiGG, VMH, KEGG or MetaCyc, so a group may be only a fragment of its pathway.
The model names genes by KEGG entries, such as bon:A361_12685. These are probably homologs, not this organism's own genes.

- cis-3-Chloro-2-propene-1-ol + NAD <=> cis-3-Chloroallyl aldehyde + NADH + H+ in the cytosol. cis-3-Chloro-2-propene-1-ol:NAD+ oxidoreductase (EC 1.1.1.1), encoded by bon:A361_12685 or str:Sterm_3781 or btk:BT9727_3273 or ncl:C5F47_08500 or caby:Cabys_569 or bbr:BB0342.
- H2O + cis-3-Chloroallyl aldehyde => cis-3-Chloroacrylic acid + 3 H+ in the cytosol. rxn06890 (EC 1.2.1.3), encoded by apak:AP3564_14975 or bha:BH0203 or vim:GWK91_06750 or sld:T261_0279.
- 2-Chloroethanal + H2O + NAD <=> Chloroacetic acid + NADH + 2 H+ in the cytosol. Chloroacetaldehyde:NAD+ oxidoreductase (EC 1.2.1.-, 1.2.1.3), encoded by apak:AP3564_14975 or bha:BH0203 or vim:GWK91_06750 or sld:T261_0279.
- Ethyne + H2O + ATP + H+ + Reducedferredoxin <=> Ethylene + ADP + Phosphate + Oxidizedferredoxin in the cytosol. Reduced Ferredoxin:Acetylene Oxidoreductase (Atp-Hydrolysing) (EC 1.18.6.1), encoded by pfac:PFJ30894_01790 or mvn:Mevan_1152 or metf:CFE53_03355.
- PCE + H+ <=> TCE + Cl- in the cytosol. rxn03790 (EC 1.97.1.8), encoded by shal:SHALO_1495.
- TCE + H+ <=> cis-1,2-Dichloroethene + Cl- in the cytosol. rxn03792 (EC 1.97.1.8), encoded by shal:SHALO_1495.
- H+ + TCE <=> trans-1,2-Dichloroethene + Cl- in the cytosol. rxn03791 (EC 1.97.1.8), encoded by shal:SHALO_1495.